# Cardiolipin Biosynthesis CL(22:5(4Z,7Z,10Z,13Z,16Z)/20:3(11Z,14Z,17Z)/20:5(5Z,8Z,11Z,14Z,17Z)/20:4(5Z,8Z,11Z,14Z)) (SMP0249297)

Organism: Homo sapiens
Category: Metabolite Pathway / Metabolic

## Description
Cardiolipin (CL) is an important component of the inner mitochondrial membrane where it constitutes about 20% of the total lipid composition. It is essential for the optimal function of numerous enzymes that are involved in mitochondrial energy metabolism (Wikipedia). Cardiolipin biosynthesis occurs mainly in the mitochondria, but there also exists an alternative synthesis route for CDP-diacylglycerol that takes place in the endoplasmic reticulum. This second route may supplement this pathway. All membrane-localized enzymes are coloured dark green in the image. First, dihydroxyacetone phosphate (or glycerone phosphate) from glycolysis is used by the cytosolic enzyme glycerol-3-phosphate dehydrogenase [NAD(+)] to synthesize sn-glycerol 3-phosphate. Second, the mitochondrial outer membrane enzyme glycerol-3-phosphate acyltransferase esterifies an acyl-group to the sn-1 position of sn-glycerol 3-phosphate to form 1-acyl-sn-glycerol 3-phosphate (lysophosphatidic acid or LPA). Third, the enzyme 1-acyl-sn-glycerol-3-phosphate acyltransferase converts LPA into phosphatidic acid (PA or 1,2-diacyl-sn-glycerol 3-phosphate) by esterifying an acyl-group to the sn-2 position of the glycerol backbone. PA is then transferred to the inner mitochondrial membrane to continue cardiolipin synthesis. Fourth, magnesium-dependent phosphatidate cytidylyltransferase catalyzes the conversion of PA into CDP-diacylglycerol. Fifth, CDP-diacylglycerol--glycerol-3-phosphate 3-phosphatidyltransferase synthesizes phosphatidylglycerophosphate (PGP). Sixth, phosphatidylglycerophosphatase and protein-tyrosine phosphatase dephosphorylates PGP to form phosphatidylglycerol (PG). Last, cardiolipin synthase catalyzes the synthesis of cardiolipin by transferring a phosphatidyl group from a second CDP-diacylglycerol to PG. It requires a divalent metal cation cofactor.

## Proteins
Glycerol-3-phosphate dehydrogenase [NAD(+)], cytoplasmic (GPD1, P21695); 1-Acyl-sn-glycerol-3-phosphate acyltransferase epsilon (AGPAT5, Q9NUQ2); Phosphatidate cytidylyltransferase 2 (CDS2, O95674); CDP-diacylglycerol--glycerol-3-phosphate 3-phosphatidyltransferase, mitochondrial (PGS1, Q32NB8); Phosphatidylglycerophosphatase and protein-tyrosine phosphatase 1 (PTPMT1, Q8WUK0); Cardiolipin synthase (CRLS1, Q9UJA2); Glycerol-3-phosphate acyltransferase

## Genes in the diagram
GPAM

## Metabolites
Coenzyme A; Cytidine monophosphate; Cytidine triphosphate; Dihydroxyacetone phosphate; Eicosatrienoyl-CoA; Glycerol 3-phosphate; Hydrogen Ion; LysoPA(22:5(4Z,7Z,10Z,13Z,16Z)/0:0); NAD; NADH; Osbondoyl-CoA; PG(16:0/16:0); Phosphate; Pyrophosphate; Water

## Reactions among these elements
1. Dihydroxyacetone phosphate + NADH => Glycerol 3-phosphate + NAD; catalysed by Glycerol-3-phosphate dehydrogenase [NAD(+)], cytoplasmic (GPD1)
2. Osbondoyl-CoA + Glycerol 3-phosphate => Coenzyme A + LysoPA(22:5(4Z,7Z,10Z,13Z,16Z)/0:0); catalysed by Glycerol-3-phosphate acyltransferase (GPAM)

## References
PMID 16678169, PMID 21173190, PMID 22409430, PMID 16460752, PMID 24549054, PMID 7772607, PMID 14702039, PMID 17974005